Tetrahydrobiopterin metabolism in Homo sapiens
Subsystem of Recon2.v04 (opencobra/cobratoolbox), a genome-scale metabolic model of Homo sapiens. It holds 27 reactions and 15 genes.

- H2O + GTP => H+ + Formate + 7,8-dihydroneopterin 3'-triphosphate(4-) in the cytosol. GTP cyclohydrolase I (EC 3.5.4.16), encoded by GCH1. PMID 10727395. The reaction involves hydrolysis of two C-N bonds and isomerization of the pentose unit; the recyclization may be non-enzymic
- 7,8-dihydroneopterin 3'-triphosphate(4-) => triphosphate(5-) + 6-pyruvoyl-5,6,7,8-tetrahydropterin in the cytosol. 6-pyruvoyltetrahydropterin synthase (EC 4.2.3.12), encoded by PTS. PMID 10727395. Formery EC 4.6.1.10; New EC 4.2.3.12 catalyses triphosphate elimination and an intramolecular redox reaction in the presence of Mg2+. It has been identified in human liver. The product is 6-pyruvoyltetrahydrobiopterin
- 2 H+ + 2 NADPH + 6-pyruvoyl-5,6,7,8-tetrahydropterin => 2 NADP+ + 5,6,7,8-tetrahydrobiopterin in the cytosol. sepiapterin reductase (EC 1.1.1.153), encoded by SPR. PMID 10727395.
- O2 + 5,6,7,8-tetrahydrobiopterin + L-phenylalanine <=> H2O + 6,7-dihydrobiopterin + L-tyrosine in the cytosol. L-Phenylalanine,tetrahydrobiopterin:oxygen oxidoreductase (4-hydroxylating) Phenylalanine, tyrosine and tryptophan biosynthesis EC:1.14.16.1, encoded by PAH. PMID 3298976, 4074362.
- H+ + NADH + 6,7-dihydrobiopterin => NAD+ + 5,6,7,8-tetrahydrobiopterin in the cytosol. 6,7-dihydropteridine reductase (EC 1.6.99.7), encoded by QDPR. PMID 10727395.
- O2 + 5,6,7,8-tetrahydrobiopterin + L-tryptophan <=> H2O + 5-hydroxy-L-tryptophan + 6,7-dihydrobiopterin in the cytosol. L-Tryptophan,tetrahydrobiopterin:oxygen oxidoreductase (5-hydroxylating) Tryptophan metabolism EC:1.14.16.4, encoded by TPH1 or TPH2.
- 5-Methyltetrahydrofolate + 6,7-dihydrobiopterin => H+ + 5,6,7,8-tetrahydrobiopterin + 5,10-Methylenetetrahydrofolate in the cytosol. 6,7-dihydropteridine reduction, no gene assigned. PMID 3735413.
- H+ + NADPH + 6,7-dihydrobiopterin => NADP+ + 5,6,7,8-tetrahydrobiopterin in the cytosol. NADPH:6,7-dihydropteridine oxidoreductase Folate biosynthesis EC:1.5.1.34, encoded by QDPR. PMID 7317032.
- H+ + NADPH + 6-pyruvoyl-5,6,7,8-tetrahydropterin => NADP+ + 6-Lactoyl-5,6,7,8-tetrahydropterin in the cytosol. 6-Lactoyl-5,6,7,8-tetrahydropterin:NADP+ 2-oxidoreductase Folate biosynthesis EC:1.1.1.220, encoded by SPR. PMID 1883349, 2511841.
- H+ + NADPH + 6-Lactoyl-5,6,7,8-tetrahydropterin => NADP+ + 5,6,7,8-tetrahydrobiopterin in the cytosol. Tetrahydrobiopterin:NADP+ oxidoreductase Folate biosynthesis EC:1.1.1.153, encoded by SPR. PMID 1883349.
- H2O + 4 H+ + 7,8-dihydroneopterin 3'-triphosphate(4-) => 2,5-Diamino-6-(5-triphosphoryl-3,4-trihydroxy-2-oxopentyl)- amino-4-oxopyrimidine in the cytosol. 2-Amino-4-hydroxy-6-(erythro-1,2,3-trihydroxypropyl) dihydropteridine triphosphate 7,8-8,9-dihydrolase Folate biosynthesis EC:3.5.4.16, encoded by GCH1. PMID 10727395. Closed in the default model.
- H2O + GTP => H+ + Formate + 7,8-dihydroneopterin 3'-triphosphate(4-) in the nucleus. GTP cyclohydrolase I, nuclear (EC 3.5.4.16), encoded by GCH1. PMID 10727395. The reaction involves hydrolysis of two C-N bonds and isomerization of the pentose unit; the recyclization may be non-enzymic
- 7,8-dihydroneopterin 3'-triphosphate(4-) => triphosphate(5-) + 6-pyruvoyl-5,6,7,8-tetrahydropterin in the nucleus. 6-pyruvoyltetrahydropterin synthase, nuclear (EC 4.2.3.12), encoded by PTS. PMID 10727395. Formery EC 4.6.1.10; New EC 4.2.3.12 catalyses triphosphate elimination and an intramolecular redox reaction in the presence of Mg2+. It has been identified in human liver. The product is 6-pyruvoyltetrahydrobiopterin
- 2 H+ + 6-pyruvoyl-5,6,7,8-tetrahydropterin + 2 NADPH => 2 NADP+ + 5,6,7,8-tetrahydrobiopterin in the nucleus. sepiapterin reductase, nuclear (EC 1.1.1.153), encoded by SPR. PMID 10727395, 14729142.
- H2O + 4 H+ + 7,8-dihydroneopterin 3'-triphosphate(4-) => 2,5-Diamino-6-(5-triphosphoryl-3,4-trihydroxy-2-oxopentyl)- amino-4-oxopyrimidine in the nucleus. r0709 (EC 3.5.4.16), encoded by (ECHS1) or (EHHADH) or (HADHA). PMID 10727395. Closed in the default model.
- 4a-hydroxytetrahydrobiopterin => H2O + 6,7-dihydrobiopterin in the cytosol. Tetrahydrobiopterin-4a-carbinolamine dehydratase (EC 4.2.1.96), encoded by (PCBD1) or (PCBD1). PMID 10727395. SAB  based on PMID 10727395
- H2O + 4 H+ + GTP => Formamidopyrimidine nucleoside triphosphate in the cytosol. GTP 7,8-8,9-dihydrolase Folate biosynthesis EC:3.5.4.16, encoded by GCH1. PMID 10727395. Closed in the default model.
- H2O + 4 H+ + GTP => Formamidopyrimidine nucleoside triphosphate in the nucleus. r0121 (EC 3.5.4.16), encoded by GCH1. PMID 10727395. Closed in the default model.
- H2O + Formamidopyrimidine nucleoside triphosphate => 5 H+ + Formate + 2,5-Diaminopyrimidine nucleoside triphosphate in the nucleus. r0776 (EC 3.5.4.16), encoded by (ECHS1) or (EHHADH) or (HADHA). PMID 10727395. Closed in the default model.
- 4 H+ + 2,5-Diaminopyrimidine nucleoside triphosphate => 2,5-Diamino-6-(5-triphosphoryl-3,4-trihydroxy-2-oxopentyl)- amino-4-oxopyrimidine in the nucleus. r0778 (EC 3.5.4.16), encoded by (EHHADH) or (HADH) or (HADHA) or (HSD17B10) or (HSD17B4). PMID 10727395. Closed in the default model.
- 4 H+ + 2,5-Diaminopyrimidine nucleoside triphosphate => 2,5-Diamino-6-(5-triphosphoryl-3,4-trihydroxy-2-oxopentyl)- amino-4-oxopyrimidine in the cytosol. GTP 7,8-8,9-dihydrolase Folate biosynthesis EC:3.5.4.16, encoded by GCH1. PMID 10727395. Closed in the default model.
- 4a-hydroxytetrahydrobiopterin <=> H2O + quinonoid dihydrobiopterin in the cytosol. RE0830 (EC 4.2.1.96), no gene assigned. PMID 10727395, 1355046, 1988938.
- O2'-4a-cyclic-tetrahydrobiopterin <=> quinonoid dihydrobiopterin in the cytosol. RE2660, no gene assigned. PMID 9647871.
- 4a-hydroxytetrahydrobiopterin <=> H2O + quinonoid dihydrobiopterin in the nucleus. RE0830 (EC 4.2.1.96), encoded by (PCBD1) or (PCBD2). PMID 10727395, 1355046, 1988938.
- O2'-4a-cyclic-tetrahydrobiopterin <=> quinonoid dihydrobiopterin in the nucleus. RE2660 (EC 4.2.1.96), encoded by (PCBD1) or (PCBD2). PMID 8921004.
- 4a-hydroxytetrahydrobiopterin <=> H2O + O2'-4a-cyclic-tetrahydrobiopterin in the cytosol. RE1709 (EC 4.2.1.96), no gene assigned. PMID 10727395, 8921004.
- 4a-hydroxytetrahydrobiopterin <=> H2O + O2'-4a-cyclic-tetrahydrobiopterin in the nucleus. RE1709 (EC 4.2.1.96), encoded by (PCBD1) or (PCBD2). PMID 10727395, 8921004.

Genes: QDPR, GCH1, PTS, SPR, PCBD1, PAH, TPH1, TPH2, ECHS1, EHHADH, HADHA, HADH, HSD17B10, HSD17B4, PCBD2